Generated by homology with MetaCyc database (JunGeng/Microbiota-D3): GDP-mannose biosynthesis
Organism: Bacteroides fragilis YCH46
4 reactions and 4 genes.

1. GDP-D-mannose pyrophosphorylase;mannose-1-phosphate-guanyltransferase;mannose-1-phosphate guanylyltransferase (2.7.7.13-RXN), EC 2.7.7.13
   GTP + alpha-D-mannose 1-phosphate + H+ → GDP-alpha-D-mannose + diphosphate  (system)
   Genes: YP_100218.1 or YP_101594.1

2. phosphomannomutase;phosphomannose mutase (PHOSMANMUT-RXN), EC 5.4.2.8
   alpha-D-mannose 1-phosphate ⇌ D-mannose-6-phosphate  (system)
   Genes: YP_101174.1

3. phosphomannose isomerase;mannose-6-phosphate isomerase (MANNPISOM-RXN), EC 5.3.1.8
   D-mannose-6-phosphate ⇌ beta-D-fructofuranose 6-phosphate  (system)
   Genes: YP_100218.1

4. phosphohexose isomerase;phosphoglucose isomerase;glucose-6-phosphate isomerase;Glucose-6-phosphate isomerase;glucose 6-phosphate isomerase (PGLUCISOM-RXN), EC 5.3.1.9
   D-glucose-6-phosphate ⇌ beta-D-fructofuranose 6-phosphate  (system)
   Genes: YP_101088.1

Genes: YP_100218.1, YP_101594.1, YP_101174.1, YP_101088.1